One subsystem of EMBL GEMs Cetobacterium somerae ATCC BAA 474, a genome-scale metabolic model of Cetobacterium somerae ATCC BAA 474: 3 reactions and 3 genes.
The model file names no subsystems; reactions are grouped by the subsystem or pathway that their identifiers have in BiGG, VMH, KEGG or MetaCyc, so a group may be only a fragment of its pathway.

- L-Homoserine + NAD+ <-> L-Aspartate 4-semialdehyde + H+ + NADH in the cytosol. HSDx (EC 1.1.1.3), encoded by WP_023051392.1.
- L-Allo-threonine -> Acetaldehyde + Glycine in the cytosol. L-allo-Threonine Aldolase (EC 4.1.2.5), encoded by WP_023051825.1.
- L-Threonine -> Acetaldehyde + Glycine in the cytosol. Threonine aldolase (EC 4.1.2.5), encoded by WP_023049688.1 or WP_023051825.1.

Subsystem: Glycine, serine, alanine, and threonine metabolism